One subsystem of halo_metacyc_kegg (Halo-GEM), a genome-scale metabolic model of an organism that the file does not name: 5 reactions and 8 genes.

- CPD-17927 + H2O -> CPD-17926 + D-alanine in the system. D-alanyl-D-alanine carboxypeptidase;peptidoglycan DD-carboxypeptidase;DD carboxypeptidase (EC 3.4.16.4), encoded by TD01GL000214 or TD01GL000720 or TD01GL001567.
- CPD-17926 + CPD-17931 -> a nascent peptidoglycan with L,D cross links (meso-diaminopimelate containing) + D-alanine in the system. L,D-transpeptidase;L,D transpeptidase, encoded by TD01GL000899 or TD01GL001018 or TD01GL001580.
- CPD-17926 + glycine -> a nascent peptidoglycan with (L-alanyl-gamma-D-glutamyl-meso-2,6-diaminopimeloyl-glycine) tetrapeptide + D-alanine in the system. L,D-transpeptidase, encoded by TD01GL000899.
- CPD-17926 + H2O -> a nascent peptidoglycan with (L-alanyl-gamma-D-glutamyl-meso-2,6-diaminopimelate) tripeptide + D-alanine in the system. L,D-carboxypeptidase (EC 3.4.17.13), encoded by TD01GL000899.
- CPD-17927 + CPD-17931 -> a nascent peptidoglycan with D,D cross-links (meso-diaminopimelate containing) + D-alanine in the system. peptidoglycan DD-transpeptidase;peptidoglycan D,D-transpeptidase (EC 3.4.16.4), encoded by TD01GL000720 or TD01GL001563 or TD01GL002307.

Subsystem: peptidoglycan maturation (meso-diaminopimelate containing)